Steroid biosynthesis in Haloferax mediterranei (strain ATCC 33500 / DSM 1411 / JCM 8866 / NBRC 14739 / NCIMB 2177 / R-4)
Subsystem of Path2Models BMID000000142725, a genome-scale metabolic model of Haloferax mediterranei (strain ATCC 33500 / DSM 1411 / JCM 8866 / NBRC 14739 / NCIMB 2177 / R-4). It holds 2 reactions and 1 gene.
The model assigns no subsystems; reactions are grouped by the KEGG pathway of their KEGG reaction, so a group may be only a fragment of its pathway. Arrows are two-way because the pipeline did not curate directions.

1. farnesyl-diphosphate:farnesyl-diphosphate farnesyltransferase, EC 2.5.1.-, 2.5.1.103, 2.5.1.21, 2.5.1.96
   2 Farnesyl diphosphate <=> diphosphate(3-) + presqualene diphosphate  (intracellular)
   Genes: HFX_RS05595

2. presqualene-diphosphate diphosphate-lyase (reducing, squalene-forming), EC 1.3.1.-, 1.3.1.96, 2.5.1.21
   H(+) + presqualene diphosphate + NADPH <=> diphosphate(3-) + squalene + NADP(+)  (intracellular)
   Genes: HFX_RS05595